1739422.0 (lanl/friendlyNets): Methane metabolism
Organism: Streptococcus sp. HMSC065C01
4 reactions and 2 genes.
The model file names no subsystems; reactions are grouped by the subsystem or pathway that their identifiers have in BiGG, VMH, KEGG or MetaCyc, so a group may be only a fragment of its pathway.

1. ATP:D-fructose-6-phosphate 1-phosphotransferase, EC 2.7.1.11
   D-fructose-6-phosphate + ATP → D-fructose-1,6-bisphosphate + ADP + H+  (cytosol)
   Genes: WP_021152956.1

2. D-fructose-1,6-bisphosphate D-glyceraldehyde-3-phosphate-lyase (glycerone-phosphate-forming), EC 4.1.2.13
   D-fructose-1,6-bisphosphate ⇌ Glycerone-phosphate + Glyceraldehyde3-phosphate  (cytosol)
   Genes: WP_003004573.1

3. methanol:NAD+ oxidoreductase, EC 1.1.1.244
   Methanol + NAD → NADH + Formaldehyde + H+  (cytosol)

4. S-(hydroxymethyl)glutathione synthase, EC 4.4.1.22
   Formaldehyde + GSH ⇌ S-(Hydroxymethyl)glutathione  (cytosol)

Genes: WP_021152956.1, WP_003004573.1